blankName (saracardoso/Metabolic_Models): Transport reactions (part 10 of 20)
Organism: Homo sapiens
4034 reactions and 586 genes.

- glycoursodeoxycholate [extracellular] + 2 Na+ [extracellular] => glycoursodeoxycholate [cytosol] + 2 Na+ [cytosol]. MAR05438, encoded by SLC10A1 or SLC10A2. PMID 11076396, 11819755, 17404808, 6384004. Closed in the default model.
- bilirubin [extracellular] => bilirubin [cytosol]. MAR05440, no gene assigned. PMID 12883891, 12856180, 11023036, 1554704, 18021224, 4553030, 793184, 8725559, 8781017, 12739169. Closed in the default model.
- citrate [extracellular] + H+ [extracellular] => citrate [cytosol] + H+ [cytosol]. MAR05993, no gene assigned. Closed in the default model.
- citrate [extracellular] + Na+ [extracellular] => citrate [cytosol] + Na+ [cytosol]. MAR05994, encoded by SLC13A2 or SLC13A5.
- citrate [extracellular] + 2 Na+ [extracellular] => citrate [cytosol] + 2 Na+ [cytosol]. MAR05995, encoded by SLC13A2. Closed in the default model.
- citrate [extracellular] + 3 Na+ [extracellular] => citrate [cytosol] + 3 Na+ [cytosol]. MAR05996, encoded by SLC7A6 or SLC13A3. PMID 12739168, 12915942. Closed in the default model.
- citrate [extracellular] + 4 Na+ [extracellular] => citrate [cytosol] + 4 Na+ [cytosol]. MAR05997, encoded by SLC13A5. PMID 12915942. Closed in the default model.
- Na+ [extracellular] + Pi [extracellular] => Na+ [cytosol] + Pi [cytosol]. MAR06057, encoded by SLC17A1. PMID 12811560. Closed in the default model.
- prostaglandin F2alpha [extracellular] => prostaglandin F2alpha [cytosol]. MAR06247, encoded by SLC22A2 or SLC22A3 or SLCO2A1 or SLC22A1. PMID 12883891, 12856180, 11023036, 1554704, 18021224, 4553030, 793184, 8725559, 8781017, 12739169. Closed in the default model.
- 20-hydroxy-arachidonate [cytosol] => 20-hydroxy-arachidonate [extracellular]. MAR06252, no gene assigned. PMID 12883891, 12856180, 11023036, 1554704, 18021224, 4553030, 793184, 8725559, 8781017, 12739169. Closed in the default model.
- prostaglandin D2 [extracellular] => prostaglandin D2 [cytosol]. MAR06266, encoded by SLCO2A1. PMID 12883891, 12856180, 11023036, 1554704, 18021224, 4553030, 793184, 8725559, 8781017, 12739169.
- ATP [cytosol] + H2O [cytosol] + lipoic acid [extracellular] + 2 Na+ [extracellular] => ADP [cytosol] + H+ [cytosol] + lipoic acid [cytosol] + 2 Na+ [cytosol] + Pi [cytosol]. MAR06406, encoded by SLC5A6. PMID 16415531.
- alpha-tocotrienol [cytosol] <=> alpha-tocotrienol [extracellular]. MAR06424, no gene assigned.
- gamma-tocotrienol [extracellular] => gamma-tocotrienol [cytosol]. MAR06439, no gene assigned. Closed in the default model.
- gamma-tocotrienol [cytosol] => gamma-tocotrienol [endoplasmic reticulum]. MAR06440, no gene assigned. Closed in the default model.
- gamma-tocopherol [cytosol] <=> gamma-tocopherol [extracellular]. MAR06462, no gene assigned.
- alpha-tocopherol [cytosol] <=> alpha-tocopherol [extracellular]. MAR06474, encoded by NPC1L1 and SCARB1.
- FAD [cytosol] <=> FAD [extracellular]. MAR06512, encoded by MTREX or PHPT1 or MTMR1 or PLPP1 or TRNT1 or MTMR2 or SGPP1 or MTMR6 or PLPP2 or PLPP3 or SGPP2. PMID 14977409, 17466261.
- hydrogen-cyanide [cytosol] <=> hydrogen-cyanide [extracellular]. MAR06516, no gene assigned.
- retinol [extracellular] => retinol [cytosol]. MAR06628, encoded by (RBP1 and STRA6 and RBP4) or (RBP2 and STRA6 and RBP4).
- retinol [cytosol] <=> retinol [endoplasmic reticulum]. MAR06629, no gene assigned.
- benzo[a]pyrene [extracellular] => benzo[a]pyrene [cytosol]. MAR07109, no gene assigned. Closed in the default model.
- naphthalene [extracellular] => naphthalene [cytosol]. MAR07111, no gene assigned. Closed in the default model.
- aflatoxin B1 [extracellular] => aflatoxin B1 [cytosol]. MAR07113, no gene assigned. Closed in the default model.
- trichloroethene [extracellular] => trichloroethene [cytosol]. MAR07115, no gene assigned. Closed in the default model.
- bromobenzene [extracellular] => bromobenzene [cytosol]. MAR07117, no gene assigned. Closed in the default model.
- 7,12-dimethylbenz[a]anthracene [extracellular] => 7,12-dimethylbenz[a]anthracene [cytosol]. MAR07119, no gene assigned. Closed in the default model.
- 4-(n-nitrosomethylamino)-1-(3-pyridyl)-1-butanone [extracellular] => 4-(n-nitrosomethylamino)-1-(3-pyridyl)-1-butanone [cytosol]. MAR07121, no gene assigned.
- 1-nitronaphthalene [extracellular] => 1-nitronaphthalene [cytosol]. MAR07123, no gene assigned. Closed in the default model.
- 1,1-dichloroethylene [extracellular] => 1,1-dichloroethylene [cytosol]. MAR07125, no gene assigned. Closed in the default model.
- 1,2-dibromoethane [extracellular] => 1,2-dibromoethane [cytosol]. MAR07127, no gene assigned. Closed in the default model.
- heparan sulfate proteoglycan [Golgi apparatus] => heparan sulfate proteoglycan [extracellular]. MAR07223, no gene assigned.
- heparan sulfate proteoglycan [extracellular] => heparan sulfate proteoglycan [lysosome]. MAR07224, no gene assigned.
- xylitol [cytosol] <=> xylitol [extracellular]. MAR07253, no gene assigned.
- keratan sulfate I [Golgi apparatus] => keratan sulfate I [extracellular]. MAR07372, no gene assigned. Closed in the default model.
- keratan sulfate I [extracellular] => keratan sulfate I [lysosome]. MAR07374, no gene assigned.
- keratan sulfate II (core 2-linked) [Golgi apparatus] => keratan sulfate II (core 2-linked) [extracellular]. MAR07453, no gene assigned. Closed in the default model.
- keratan sulfate II (core 2-linked) [extracellular] => keratan sulfate II (core 2-linked) [lysosome]. MAR07454, no gene assigned.
- keratan sulfate II (core 4-linked) [Golgi apparatus] => keratan sulfate II (core 4-linked) [extracellular]. MAR07482, no gene assigned. Closed in the default model.
- keratan sulfate II (core 4-linked) [extracellular] => keratan sulfate II (core 4-linked) [lysosome]. MAR07483, no gene assigned.
- chondroitin sulfate A (GalNAc4S-GlcA) proteoglycan [Golgi apparatus] => chondroitin sulfate A (GalNAc4S-GlcA) proteoglycan [extracellular]. MAR07499, encoded by SLC29A2. Closed in the default model.
- chondroitin sulfate A (GalNAc4S-GlcA) proteoglycan [extracellular] => chondroitin sulfate A (GalNAc4S-GlcA) proteoglycan [lysosome]. MAR07500, no gene assigned.
- chondroitin sulfate B - dermatan sulfate (IdoA2S-GalNAc4S) proteoglycan [Golgi apparatus] => chondroitin sulfate B - dermatan sulfate (IdoA2S-GalNAc4S) proteoglycan [extracellular]. MAR07511, no gene assigned.
- chondroitin sulfate B - dermatan sulfate (IdoA2S-GalNAc4S) proteoglycan [extracellular] => chondroitin sulfate B - dermatan sulfate (IdoA2S-GalNAc4S) proteoglycan [lysosome]. MAR07512, no gene assigned.
- chondroitin sulfate C (GalNAc6S-GlcA) proteoglycan [Golgi apparatus] => chondroitin sulfate C (GalNAc6S-GlcA) proteoglycan [extracellular]. MAR07523, no gene assigned. Closed in the default model.
- chondroitin sulfate C (GalNAc6S-GlcA) proteoglycan [extracellular] => chondroitin sulfate C (GalNAc6S-GlcA) proteoglycan [lysosome]. MAR07524, no gene assigned.
- chondroitin sulfate D (GlcNAc6S-GlcA2S) proteoglycan [Golgi apparatus] => chondroitin sulfate D (GlcNAc6S-GlcA2S) proteoglycan [extracellular]. MAR07539, no gene assigned.
- chondroitin sulfate D (GlcNAc6S-GlcA2S) proteoglycan [extracellular] => chondroitin sulfate D (GlcNAc6S-GlcA2S) proteoglycan [lysosome]. MAR07540, no gene assigned.
- chondroitin sulfate E (GalNAc4,6diS-GlcA) proteoglycan [Golgi apparatus] => chondroitin sulfate E (GalNAc4,6diS-GlcA) proteoglycan [extracellular]. MAR07555, no gene assigned.
- chondroitin sulfate E (GalNAc4,6diS-GlcA) proteoglycan [extracellular] => chondroitin sulfate E (GalNAc4,6diS-GlcA) proteoglycan [lysosome]. MAR07556, no gene assigned.
- PA6 [Golgi apparatus] => PA6 [extracellular]. MAR07579, no gene assigned. Closed in the default model.
- PA6 [extracellular] => PA6 [lysosome]. MAR07581, no gene assigned. Closed in the default model.
- n2m2nmasn [Golgi apparatus] <=> n2m2nmasn [extracellular]. MAR07583, no gene assigned.
- n2m2nmasn [extracellular] => n2m2nmasn [lysosome]. MAR07584, no gene assigned.
- 2-acetyl-1-alkyl-sn-glycero-3-phosphocholine [cytosol] <=> 2-acetyl-1-alkyl-sn-glycero-3-phosphocholine [extracellular]. MAR07608, no gene assigned.
- 1-organyl-2-lyso-sn-glycero-3-phosphocholine [cytosol] => 1-organyl-2-lyso-sn-glycero-3-phosphocholine [extracellular]. MAR07609, no gene assigned. Closed in the default model.
- 3 5-hydroxy-L-tryptophan [cytosol] + 2 ATP [cytosol] + 2 H2O [cytosol] => 3 5-hydroxy-L-tryptophan [extracellular] + 2 ADP [cytosol] + 2 H+ [cytosol] + 2 Pi [cytosol]. MAR07634, encoded by SLC18A1 or SLC18A2.
- 3 adrenaline [cytosol] + 2 ATP [cytosol] + 2 H2O [cytosol] => 2 ADP [cytosol] + 3 adrenaline [extracellular] + 2 H+ [cytosol] + 2 Pi [cytosol]. MAR07635, encoded by SLC18A1 or SLC18A2. Closed in the default model.
- adrenaline [cytosol] <=> adrenaline [extracellular]. MAR09192, encoded by SLC22A2 or SLC29A4 or SLC22A1.
- 1-methylnicotinamide [cytosol] + ATP [cytosol] + H2O [cytosol] => 1-methylnicotinamide [extracellular] + ADP [cytosol] + H+ [cytosol] + Pi [cytosol]. MAR07679, no gene assigned. Closed in the default model.
- 1-methylnicotinamide [cytosol] <=> 1-methylnicotinamide [extracellular]. MAR09618, encoded by SLC22A2 or SLC22A1.
- cys-gly [extracellular] + 2 H+ [extracellular] => cys-gly [cytosol] + 2 H+ [cytosol]. MAR07680, encoded by SLC15A1 or SLC15A2.
- PNP [cytosol] => PNP [extracellular]. MAR07690, no gene assigned. Closed in the default model.
- ATP [cytosol] + cAMP [cytosol] + H2O [cytosol] => ADP [cytosol] + cAMP [extracellular] + H+ [cytosol] + Pi [cytosol]. MAR07691, encoded by ABCC5 or ABCC11 or ABCC4.
- ATP [cytosol] + cGMP [cytosol] + H2O [cytosol] => ADP [cytosol] + cGMP [extracellular] + H+ [cytosol] + Pi [cytosol]. MAR07692, encoded by ABCC5 or ABCC11 or ABCC4.
- heme [cytosol] => heme [extracellular]. MAR07735, encoded by SLC46A1. PMID 17129779. Closed in the default model.
- NAD+ [cytosol] => NAD+ [extracellular]. MAR07774, no gene assigned.
- ADP [cytosol] => ADP [extracellular]. MAR07781, no gene assigned. Closed in the default model.
- CTP [cytosol] => CTP [extracellular]. MAR07787, no gene assigned. Closed in the default model.
- CO [cytosol] <=> CO [extracellular]. MAR07798, no gene assigned.
- ethanolamine [cytosol] <=> ethanolamine [extracellular]. MAR07896, no gene assigned.
- ITP [cytosol] <=> ITP [extracellular]. MAR07898, no gene assigned.
- dITP [cytosol] <=> dITP [extracellular]. MAR07900, no gene assigned.
- malonate [cytosol] => malonate [extracellular]. MAR07903, no gene assigned. Closed in the default model.
- Na+ [extracellular] + selenate [extracellular] => Na+ [cytosol] + selenate [cytosol]. MAR07904, encoded by SLC13A1. Closed in the default model.
- ADP-ribose [cytosol] <=> ADP-ribose [extracellular]. MAR07905, encoded by CD38.
- dihydroneopterin [cytosol] => dihydroneopterin [extracellular]. MAR07906, no gene assigned. Closed in the default model.
- 6beta-hydroxytestosterone [cytosol] => 6beta-hydroxytestosterone [extracellular]. MAR07961, no gene assigned. Closed in the default model.
- ATP [cytosol] + estrone-glucuronide [cytosol] + H2O [cytosol] => ADP [cytosol] + estrone-glucuronide [extracellular] + H+ [cytosol] + Pi [cytosol]. MAR07964, encoded by ABCC3. Closed in the default model.
- androsterone-glucuronide [cytosol] + ATP [cytosol] + H2O [cytosol] => ADP [cytosol] + androsterone-glucuronide [extracellular] + H+ [cytosol] + Pi [cytosol]. MAR07967, encoded by ABCC1.
- 5alpha-dihydrotestosterone-sulfate [cytosol] => 5alpha-dihydrotestosterone-sulfate [extracellular]. MAR07975, no gene assigned. Closed in the default model.
- testosterone sulfate [cytosol] => testosterone sulfate [extracellular]. MAR07979, no gene assigned. Closed in the default model.
- ATP [cytosol] + etiocholan-3alpha-ol-17-one 3-glucuronide [cytosol] + H2O [cytosol] => ADP [cytosol] + etiocholan-3alpha-ol-17-one 3-glucuronide [extracellular] + H+ [cytosol] + Pi [cytosol]. MAR07982, encoded by ABCC1.
- 16-glucuronide-estriol [cytosol] + ATP [cytosol] + H2O [cytosol] => 16-glucuronide-estriol [extracellular] + ADP [cytosol] + H+ [cytosol] + Pi [cytosol]. MAR07986, encoded by ABCC1. Closed in the default model.
- 5alpha-dihydrotestosterone-glucuronide [cytosol] + ATP [cytosol] + H2O [cytosol] => 5alpha-dihydrotestosterone-glucuronide [extracellular] + ADP [cytosol] + H+ [cytosol] + Pi [cytosol]. MAR07990, encoded by ABCC1. Closed in the default model.
- vitamin D2 [cytosol] <=> vitamin D2 [extracellular]. MAR07994, no gene assigned.
- 25-hydroxyvitamin D2 [cytosol] <=> 25-hydroxyvitamin D2 [extracellular]. MAR07997, no gene assigned.
- calcidiol [cytosol] <=> calcidiol [extracellular]. MAR08010, no gene assigned.
- [protein]-L-lysine [cytosol] => [protein]-L-lysine [extracellular]. MAR08023, no gene assigned. Closed in the default model.
- [protein]-L-lysine [extracellular] <=> [protein]-L-lysine [nucleus]. Peptide (Lysine) Nuclear Transport via Diffusion (EC 3.1.4.17), no gene assigned.
- debrisoquin [cytosol] <=> debrisoquin [extracellular]. MAR08031, encoded by SLC22A2.
- 4-hydroxy-debrisoquine [cytosol] <=> 4-hydroxy-debrisoquine [extracellular]. MAR08033, no gene assigned.
- 4-nitrocatechol [cytosol] => 4-nitrocatechol [extracellular]. MAR08035, no gene assigned. Closed in the default model.
- coumarin [cytosol] => coumarin [extracellular]. MAR08039, no gene assigned. Closed in the default model.
- umbelliferone [cytosol] => umbelliferone [extracellular]. MAR08041, no gene assigned. Closed in the default model.
- antipyrine [cytosol] <=> antipyrine [extracellular]. MAR08042, no gene assigned.
- edaravone [cytosol] <=> edaravone [extracellular]. MAR08044, no gene assigned.
- omeprazole [cytosol] <=> omeprazole [extracellular]. MAR08045, no gene assigned.
- 5-hydroxy-omeprazole [cytosol] <=> 5-hydroxy-omeprazole [extracellular]. MAR08047, no gene assigned.
- paclitaxel [cytosol] => paclitaxel [extracellular]. MAR08048, no gene assigned. Closed in the default model.
- 6-hydroxypaclitaxel [cytosol] => 6-hydroxypaclitaxel [extracellular]. MAR08050, no gene assigned. Closed in the default model.
- tolbutamide [cytosol] => tolbutamide [extracellular]. MAR08051, no gene assigned. Closed in the default model.
- 4-hydroxy-tolbutamide [cytosol] => 4-hydroxy-tolbutamide [extracellular]. MAR08053, no gene assigned. Closed in the default model.
- nifedipine [cytosol] => nifedipine [extracellular]. MAR08054, no gene assigned. Closed in the default model.
- hydroxy-nifedipine [cytosol] => hydroxy-nifedipine [extracellular]. MAR08056, no gene assigned. Closed in the default model.
- ebastine [cytosol] => ebastine [extracellular]. MAR08057, no gene assigned. Closed in the default model.
- hydroxylated-ebastine [cytosol] => hydroxylated-ebastine [extracellular]. MAR08061, no gene assigned. Closed in the default model.
- deoxyribose [cytosol] => deoxyribose [extracellular]. MAR08073, no gene assigned. Closed in the default model.
- 2-methylcitrate [cytosol] <=> 2-methylcitrate [extracellular]. MAR08079, no gene assigned.
- 3,4-dihydroxyphenylethyleneglycol [cytosol] <=> 3,4-dihydroxyphenylethyleneglycol [extracellular]. MAR08080, no gene assigned.
- norepinephrine sulfate [cytosol] => norepinephrine sulfate [extracellular]. MAR08095, no gene assigned.
- 4-nitrophenyl-sulfate [cytosol] => 4-nitrophenyl-sulfate [extracellular]. MAR08101, no gene assigned. Closed in the default model.
- 4-pyridoxate [cytosol] + ATP [cytosol] + H2O [cytosol] => 4-pyridoxate [extracellular] + ADP [cytosol] + H+ [cytosol] + Pi [cytosol]. MAR08103, no gene assigned.
- 5-alpha-dihydrotestosterone [cytosol] <=> 5-alpha-dihydrotestosterone [extracellular]. MAR08104, no gene assigned.
- gal-glcnac-gal-globoside [cytosol] => gal-glcnac-gal-globoside [extracellular]. MAR08154, no gene assigned. Closed in the default model.
- sialyl(1,3)-sialyl(2,6)-galactosylgloboside [cytosol] <=> sialyl(1,3)-sialyl(2,6)-galactosylgloboside [extracellular]. MAR08158, no gene assigned.
- sialyl(2,3)-sialyl(2,6)-galactosylgloboside [cytosol] <=> sialyl(2,3)-sialyl(2,6)-galactosylgloboside [extracellular]. MAR08161, no gene assigned.
- disialylgalactosylgloboside [cytosol] <=> disialylgalactosylgloboside [extracellular]. MAR08164, no gene assigned.
- digalactosylceramidesulfate [cytosol] <=> digalactosylceramidesulfate [extracellular]. MAR08214, no gene assigned.
- fucosyl-galactosylgloboside [cytosol] => fucosyl-galactosylgloboside [extracellular]. MAR08223, no gene assigned. Closed in the default model.
- acetyl-CoA [cytosol] <=> acetyl-CoA [Golgi apparatus]. MAR08225, encoded by SLC33A1.
- 9-O-acetylated-GD3 [cytosol] <=> 9-O-acetylated-GD3 [extracellular]. MAR08229, no gene assigned.
- 9-O-acetylated-GT3 [cytosol] <=> 9-O-acetylated-GT3 [extracellular]. MAR08231, no gene assigned.
- sphinganine-1-phosphate [cytosol] <=> sphinganine-1-phosphate [extracellular]. MAR08240, no gene assigned.
- sphingosylphosphorylcholine [cytosol] => sphingosylphosphorylcholine [extracellular]. MAR08247, no gene assigned. Closed in the default model.
- galgalgalthcrm heparan sulfate [cytosol] => galgalgalthcrm heparan sulfate [extracellular]. MAR08253, no gene assigned. Closed in the default model.
- fucacgalfucgalacglcgalgluside heparan sulfate [cytosol] => fucacgalfucgalacglcgalgluside heparan sulfate [extracellular]. MAR08266, no gene assigned. Closed in the default model.
- fucgalfucgalacglcgalgluside heparan sulfate [cytosol] => fucgalfucgalacglcgalgluside heparan sulfate [extracellular]. MAR08270, no gene assigned. Closed in the default model.
- glycolipid [cytosol] => glycolipid [extracellular]. MAR08273, no gene assigned. Closed in the default model.
- galfuc12gal14acglcgalgluside heparan sulfate [cytosol] => galfuc12gal14acglcgalgluside heparan sulfate [extracellular]. MAR08283, no gene assigned. Closed in the default model.
- type III A glycolipid [cytosol] => type III A glycolipid [extracellular]. MAR08290, no gene assigned. Closed in the default model.
- type IIIAb [cytosol] => type IIIAb [extracellular]. MAR08297, no gene assigned. Closed in the default model.
- galfucgalacglcgal14acglcgalgluside heparan sulfate [cytosol] => galfucgalacglcgal14acglcgalgluside heparan sulfate [extracellular]. MAR08300, no gene assigned. Closed in the default model.
- galgalfucfucgalacglcgalacglcgal14acglcgalgluside heparan sulfate [cytosol] => galgalfucfucgalacglcgalacglcgal14acglcgalgluside heparan sulfate [extracellular]. MAR08304, no gene assigned. Closed in the default model.
- fucfucfucgalacglc13galacglcgal14acglcgalgluside heparan sulfate [cytosol] <=> fucfucfucgalacglc13galacglcgal14acglcgalgluside heparan sulfate [extracellular]. MAR08311, no gene assigned.
- fucfuc132galacglcgal14acglcgalgluside heparan sulfate [cytosol] => fucfuc132galacglcgal14acglcgalgluside heparan sulfate [extracellular]. MAR08313, no gene assigned. Closed in the default model.
- fucfucfucgalacglcgal14acglcgalgluside heparan sulfate [cytosol] => fucfucfucgalacglcgal14acglcgalgluside heparan sulfate [extracellular]. MAR08315, no gene assigned. Closed in the default model.
- IV3Neu5Ac,III4Fuc-Lc4Cer [cytosol] <=> IV3Neu5Ac,III4Fuc-Lc4Cer [extracellular]. MAR08321, no gene assigned.
- lacto-N-fucopentaosyl-III-ceramide [cytosol] => lacto-N-fucopentaosyl-III-ceramide [extracellular]. MAR08324, no gene assigned. Closed in the default model.
- 3,8-LD1 [cytosol] <=> 3,8-LD1 [extracellular]. MAR08329, no gene assigned.
- III3Fuc-nLc6Cer [cytosol] => III3Fuc-nLc6Cer [extracellular]. MAR08336, no gene assigned. Closed in the default model.
- VI3NeuAc-nLc6Cer [cytosol] => VI3NeuAc-nLc6Cer [extracellular]. MAR08339, no gene assigned. Closed in the default model.
- L-arabinose [cytosol] <=> L-arabinose [extracellular]. MAR08340, no gene assigned.
- L-arabitol [cytosol] => L-arabitol [extracellular]. MAR08343, no gene assigned.
- chitin-component [cytosol] => chitin-component [extracellular]. MAR08374, no gene assigned. Closed in the default model.
- H2O2 [cytosol] <=> H2O2 [extracellular]. MAR08408, no gene assigned.
- 2,6-dimethylheptanoyl-carnitine [cytosol] => 2,6-dimethylheptanoyl-carnitine [extracellular]. MAR08420, no gene assigned. Closed in the default model.
- 1-alkyl-2-lysoglycerol-3-phosphocholine [cytosol] => 1-alkyl-2-lysoglycerol-3-phosphocholine [extracellular]. MAR08520, no gene assigned. Closed in the default model.
- tyramine-O-sulfate [cytosol] => tyramine-O-sulfate [extracellular]. MAR08536, no gene assigned. Closed in the default model.
- maltodecaose [cytosol] => maltodecaose [extracellular]. MAR08567, no gene assigned. Closed in the default model.
- maltose [cytosol] <=> maltose [extracellular]. MAR08586, encoded by SLC2A3.
- androsterone [cytosol] <=> androsterone [extracellular]. MAR08593, no gene assigned.
- limonene [cytosol] <=> limonene [extracellular]. MAR08595, no gene assigned.
- (-)-trans-carveol [cytosol] <=> (-)-trans-carveol [extracellular]. MAR08597, no gene assigned.
- perillyl alcohol [cytosol] => perillyl alcohol [extracellular]. MAR08599, no gene assigned. Closed in the default model.
- (+)-alpha-pinene [cytosol] => (+)-alpha-pinene [extracellular]. MAR08600, no gene assigned. Closed in the default model.
- alpha-pinene-oxide [cytosol] => alpha-pinene-oxide [extracellular]. MAR08602, no gene assigned. Closed in the default model.
- aquacob(III)alamin [extracellular] => aquacob(III)alamin [cytosol]. MAR08612, no gene assigned.
- cytosine [cytosol] <=> cytosine [extracellular]. MAR08636, encoded by SLC29A2.
- cortisol [cytosol] <=> cortisol [extracellular]. MAR08678, no gene assigned.
- corticosterone [cytosol] <=> corticosterone [extracellular]. MAR08679, no gene assigned.
- 3-mercaptolactate-cysteine-disulfide [cytosol] => 3-mercaptolactate-cysteine-disulfide [extracellular]. MAR08686, no gene assigned. Closed in the default model.
- beta-carotene [cytosol] <=> beta-carotene [extracellular]. MAR08696, no gene assigned.
- dopamine-3-O-sulfate [cytosol] => dopamine-3-O-sulfate [extracellular]. MAR08723, no gene assigned.
- 3 Na+ [extracellular] + selenate [extracellular] => 3 Na+ [cytosol] + selenate [cytosol]. MAR08732, encoded by SLC13A1. Closed in the default model.
- D-tagatose [extracellular] => D-tagatose [cytosol]. MAR08760, no gene assigned.
- phenylacetylglutamine [cytosol] <=> phenylacetylglutamine [extracellular]. MAR08797, no gene assigned.
- dehydroascorbic acid [cytosol] => dehydroascorbic acid [extracellular]. MAR08846, encoded by SLC2A3 or SLC2A1 or SLC2A4. Closed in the default model.
- 3,5,3-triiodothyronine-4-sulfate [cytosol] => 3,5,3-triiodothyronine-4-sulfate [extracellular]. MAR08849, no gene assigned. Closed in the default model.
- ATP [cytosol] + H2O [cytosol] + testosterone glucuronide [cytosol] => ADP [cytosol] + H+ [cytosol] + Pi [cytosol] + testosterone glucuronide [extracellular]. MAR08850, encoded by ABCC1. Closed in the default model.
- testosterone [cytosol] <=> testosterone [extracellular]. MAR08852, no gene assigned.
- 3 Na+ [extracellular] + thiosulfate [extracellular] => 3 Na+ [cytosol] + thiosulfate [cytosol]. MAR08853, encoded by SLC13A1. Closed in the default model.
- thromboxane A2 [cytosol] <=> thromboxane A2 [extracellular]. MAR08854, no gene assigned.
- H2O [cytosol] + urea [cytosol] => H2O [extracellular] + urea [extracellular]. MAR08861, encoded by SLC14A2 or SLC14A1. Closed in the default model.
- 12-hydroxydodecanoic acid [cytosol] => 12-hydroxydodecanoic acid [extracellular]. MAR08863, no gene assigned. Closed in the default model.
- 14-hydroxytetradecanoic acid [cytosol] => 14-hydroxytetradecanoic acid [extracellular]. MAR08864, no gene assigned. Closed in the default model.
- 16-hydroxyhexadecanoic acid [cytosol] => 16-hydroxyhexadecanoic acid [extracellular]. MAR08865, no gene assigned. Closed in the default model.
- 19-hydroxytestosterone [cytosol] <=> 19-hydroxytestosterone [extracellular]. MAR08866, no gene assigned.
- aflatoxin B1-exo-8,9-epoxide [cytosol] => aflatoxin B1-exo-8,9-epoxide [extracellular]. MAR08869, no gene assigned. Closed in the default model.
- estradiol-17beta [cytosol] <=> estradiol-17beta [extracellular]. MAR08870, no gene assigned.
- IV3NeuAc,III3Fuc-nLc4Cer [cytosol] => IV3NeuAc,III3Fuc-nLc4Cer [extracellular]. MAR08873, no gene assigned. Closed in the default model.
- globoside [cytosol] <=> globoside [extracellular]. MAR08878, no gene assigned.
- GD1beta [cytosol] <=> GD1beta [extracellular]. MAR08881, no gene assigned.
- GD1c [cytosol] => GD1c [extracellular]. MAR08883, no gene assigned. Closed in the default model.
- betaine [extracellular] + 2 Na+ [extracellular] => betaine [cytosol] + 2 Na+ [cytosol]. MAR08889, encoded by SLC6A12. Closed in the default model.
- ATP [cytosol] + H2O [cytosol] + K+ [extracellular] => ADP [cytosol] + H+ [cytosol] + K+ [cytosol] + Pi [cytosol]. MAR08892 (EC 3.6.3.10), encoded by (ATP4A and ATP4B) or (ATP12A and ATP4B). Closed in the default model.
- glycerate [cytosol] => glycerate [extracellular]. MAR08893, no gene assigned.
- GP1calpha [cytosol] <=> GP1calpha [extracellular]. MAR08896, no gene assigned.
- GP1c [cytosol] => GP1c [extracellular]. MAR08898, no gene assigned. Closed in the default model.
- GQ1balpha [cytosol] <=> GQ1balpha [extracellular]. MAR08899, no gene assigned.
- GQ1b [cytosol] <=> GQ1b [extracellular]. MAR08901, no gene assigned.
- GT1a [cytosol] <=> GT1a [extracellular]. MAR08903, no gene assigned.
- 4-hydroxy-17beta-estradiol [cytosol] <=> 4-hydroxy-17beta-estradiol [extracellular]. MAR08905, no gene assigned.
- 4-hydroxyphenylacetate [cytosol] <=> 4-hydroxyphenylacetate [extracellular]. MAR08907, no gene assigned.
- lactose [Golgi apparatus] => lactose [cytosol]. MAR08913, no gene assigned. Closed in the default model.
- lactose [cytosol] => lactose [lysosome]. MAR08763, no gene assigned. Closed in the default model.
- Na+ [extracellular] + NH3 [cytosol] => Na+ [cytosol] + NH3 [extracellular]. MAR08925, encoded by SLC9A3 or SLC9A1 or SLC9A2. Closed in the default model.
- (1R,2S)-naphthalene 1,2-oxide [cytosol] => (1R,2S)-naphthalene 1,2-oxide [extracellular]. MAR08927, no gene assigned. Closed in the default model.
- progesterone [cytosol] <=> progesterone [extracellular]. MAR08931, no gene assigned.
- XTP [cytosol] <=> XTP [extracellular]. MAR09173, no gene assigned.
- itaconate [cytosol] => itaconate [extracellular]. MAR09175, no gene assigned. Closed in the default model.
- estriol [cytosol] <=> estriol [extracellular]. MAR09176, no gene assigned.
- D-arginine [cytosol] <=> D-arginine [extracellular]. MAR09182, no gene assigned.
- ADP-glucose [cytosol] <=> ADP-glucose [extracellular]. MAR09183, no gene assigned.
- ADP-mannose [cytosol] <=> ADP-mannose [extracellular]. MAR09184, no gene assigned.
- D-ribulose [cytosol] <=> D-ribulose [extracellular]. MAR09185, no gene assigned.
- glucose-1,6-bisphosphate [cytosol] <=> glucose-1,6-bisphosphate [extracellular]. MAR09187, no gene assigned.
- hyodeoxycholate [cytosol] => hyodeoxycholate [extracellular]. MAR09188, no gene assigned. Closed in the default model.
- glycodeoxycholate [cytosol] => glycodeoxycholate [extracellular]. MAR09189, no gene assigned. Closed in the default model.
- agmatine [cytosol] <=> agmatine [extracellular]. MAR09193, encoded by SLC22A2.
- lipoic acid [extracellular] + 2 Na+ [extracellular] => lipoic acid [cytosol] + 2 Na+ [cytosol]. MAR09608, encoded by SLC5A6.
- Na+ [extracellular] + succinate [extracellular] => Na+ [cytosol] + succinate [cytosol]. MAR09610, encoded by SLC13A2.
- L-iduronic acid [cytosol] => L-iduronic acid [extracellular]. MAR09636, no gene assigned.
- 4-aminobutanal [cytosol] <=> 4-aminobutanal [extracellular]. MAR09638, no gene assigned.
- alloxan [cytosol] => alloxan [extracellular]. MAR09639, no gene assigned. Closed in the default model.
- sphingosine [cytosol] <=> sphingosine [extracellular]. MAR09641, no gene assigned.
- ADP-ribose-2-phosphate [cytosol] => ADP-ribose-2-phosphate [extracellular]. MAR09642, no gene assigned. Closed in the default model.
- G00040 [cytosol] => G00040 [extracellular]. MAR09643, no gene assigned. Closed in the default model.
- G00079 [cytosol] => G00079 [extracellular]. MAR09644, no gene assigned. Closed in the default model.
- G00082 [cytosol] => G00082 [extracellular]. MAR09645, no gene assigned. Closed in the default model.
- V3(NeuAc)2-Gb5Cer [cytosol] <=> V3(NeuAc)2-Gb5Cer [extracellular]. MAR09647, no gene assigned.
- G00086 [cytosol] => G00086 [extracellular]. MAR09651, no gene assigned. Closed in the default model.
- homovanillate [cytosol] => homovanillate [extracellular]. MAR09652, no gene assigned. Closed in the default model.
- 4-hydroxyretinoic acid [cytosol] => 4-hydroxyretinoic acid [extracellular]. MAR09656, no gene assigned. Closed in the default model.
- 3-deoxy-D-glycero-D-galacto-2-nonulosonic acid [cytosol] <=> 3-deoxy-D-glycero-D-galacto-2-nonulosonic acid [extracellular]. MAR09657, no gene assigned.
- eumelanin [cytosol] => eumelanin [extracellular]. MAR09659, no gene assigned. Closed in the default model.
- dolichol [cytosol] => dolichol [extracellular]. MAR09720, no gene assigned.
- glycogen [cytosol] <=> glycogen [extracellular]. MAR09728, no gene assigned.
- D-glucitol [cytosol] <=> D-glucitol [extracellular]. MAR04312, encoded by ARCN1 or COPE or COPA or COPB1 or COPG2 or COPG1 or COPB2.
- creatine-phosphate [mitochondria] => creatine-phosphate [cytosol]. MAR08430, no gene assigned. Closed in the default model.
- creatine-phosphate [cytosol] <=> creatine-phosphate [extracellular]. Transport of Creatine Phosphate, Extracellular (Assumed Diffusion), no gene assigned.
- (S)-3-sulfolactate [mitochondria] => (S)-3-sulfolactate [cytosol]. MAR08070, no gene assigned.
- (S)-3-sulfolactate [cytosol] => (S)-3-sulfolactate [extracellular]. MAR08071, no gene assigned.
- SAM [cytosol] => SAM [mitochondria]. MAR09015, encoded by SLC25A26. PMID 14674884.
- CDP [cytosol] => CDP [mitochondria]. MAR09019, no gene assigned. Closed in the default model.
- pentanoyl-CoA [cytosol] <=> pentanoyl-CoA [mitochondria]. MAR00166, no gene assigned.
- heptanoyl-CoA [cytosol] => heptanoyl-CoA [mitochondria]. MAR00172, no gene assigned. Closed in the default model.
- octanoyl-CoA [cytosol] <=> octanoyl-CoA [mitochondria]. MAR00175, no gene assigned.
- nonanoyl-CoA [cytosol] => nonanoyl-CoA [mitochondria]. MAR00178, no gene assigned. Closed in the default model.
- decanoyl-CoA [cytosol] <=> decanoyl-CoA [mitochondria]. MAR00182, no gene assigned.
- undecanoyl-CoA [cytosol] => undecanoyl-CoA [mitochondria]. MAR00185, no gene assigned. Closed in the default model.
- acyl-CoA pool [cytosol] => acyl-CoA pool [mitochondria]. MAR00578, no gene assigned. PMID 1550861.
- CL pool [cytosol] <=> CL pool [mitochondria]. MAR00587, no gene assigned.
- 5(S)-HPETE [cytosol] <=> 5(S)-HPETE [mitochondria]. MAR00962, no gene assigned.
- 5-oxo-6-trans-LTB4 [cytosol] <=> 5-oxo-6-trans-LTB4 [mitochondria]. MAR01145, no gene assigned.
- 3-oxo-10(R)-hydroxy-octadeca-(6E,8E,12Z)-trienoate [cytosol] <=> 3-oxo-10(R)-hydroxy-octadeca-(6E,8E,12Z)-trienoate [mitochondria]. MAR01173, no gene assigned.
- 5-oxo-(6E)-12-epi-LTB4 [cytosol] <=> 5-oxo-(6E)-12-epi-LTB4 [mitochondria]. MAR01187, no gene assigned.
- 3-oxo-10(S)-hydroxy-octadeca-(6E,8E,12Z)-trienoate [cytosol] <=> 3-oxo-10(S)-hydroxy-octadeca-(6E,8E,12Z)-trienoate [mitochondria]. MAR01215, no gene assigned.
- 20-COOH-10,11-dihydro-LTB4 [cytosol] <=> 20-COOH-10,11-dihydro-LTB4 [mitochondria]. MAR01243, no gene assigned.
- 10,11-dihydro-LTB4-CoA [cytosol] => 10,11-dihydro-LTB4-CoA [mitochondria]. MAR01267, no gene assigned. Closed in the default model.
- 10,11-dihydro-12-epi-LTB4 [cytosol] <=> 10,11-dihydro-12-epi-LTB4 [mitochondria]. MAR01284, no gene assigned.
- HMG-CoA [cytosol] <=> HMG-CoA [mitochondria]. MAR01572, no gene assigned.
- 5beta-cholestan-3alpha,7alpha,12alpha-triol [cytosol] <=> 5beta-cholestan-3alpha,7alpha,12alpha-triol [mitochondria]. MAR01602, no gene assigned. PMID 12543708.
- cholesterol-STAR [cytosol] => cholesterol-STAR [mitochondria]. MAR01925, no gene assigned. Closed in the default model.
- isocaproic-aldehyde [mitochondria] => isocaproic-aldehyde [cytosol]. MAR01930, no gene assigned.
- isocaproic-aldehyde [cytosol] <=> isocaproic-aldehyde [extracellular]. MAR08100, no gene assigned.
- pregnenolone [cytosol] <=> pregnenolone [mitochondria]. MAR01936, no gene assigned.
- 11-deoxycortisol [cytosol] => 11-deoxycortisol [mitochondria]. MAR01994, no gene assigned. PMID 15583024. Closed in the default model.
- cortisol [cytosol] <=> cortisol [mitochondria]. MAR01997, no gene assigned.
- 11-deoxycorticosterone [cytosol] => 11-deoxycorticosterone [mitochondria]. MAR02008, no gene assigned. PMID 15583024.
- aldosterone [mitochondria] => aldosterone [cytosol]. MAR02012, no gene assigned.
- aldosterone [cytosol] <=> aldosterone [extracellular]. MAR02013, no gene assigned.
- estrone-2,3-quinone [cytosol] <=> estrone-2,3-quinone [mitochondria]. MAR02065, no gene assigned.
- estrone-3,4-quinone [cytosol] <=> estrone-3,4-quinone [mitochondria]. MAR02080, no gene assigned.
- 17beta-estradiol-3,4-quinone [cytosol] + H+ [inner mitochondria] => 17beta-estradiol-3,4-quinone [mitochondria] + H+ [mitochondria]. MAR02094, no gene assigned.
- 17beta-estradiol-2,3-quinone [cytosol] <=> 17beta-estradiol-2,3-quinone [mitochondria]. MAR02105, no gene assigned.
- 2-methyl-3-oxopropanoate [cytosol] => 2-methyl-3-oxopropanoate [mitochondria]. MAR03762, no gene assigned. Closed in the default model.
- methylmalonate [cytosol] <=> methylmalonate [mitochondria]. MAR03789, no gene assigned.
- L-glutamate 5-semialdehyde [cytosol] => L-glutamate 5-semialdehyde [mitochondria]. MAR03818, no gene assigned. Closed in the default model.
- H2O2 [cytosol] => H2O2 [mitochondria]. MAR03946, no gene assigned. Closed in the default model.
- aminoacetone [mitochondria] => aminoacetone [cytosol]. MAR03954, no gene assigned.
- aminoacetone [extracellular] <=> aminoacetone [cytosol]. Assumed Passive Diffusion into Extracellular Space, no gene assigned.
- thiamin-PP [cytosol] + H+ [inner mitochondria] => H+ [mitochondria] + thiamin-PP [mitochondria]. MAR04205, no gene assigned. Closed in the default model.
- nicotinamide D-ribonucleotide [cytosol] => nicotinamide D-ribonucleotide [mitochondria]. MAR04266, no gene assigned. Closed in the default model.
- phenylacetaldehyde [cytosol] + H+ [inner mitochondria] => H+ [mitochondria] + phenylacetaldehyde [mitochondria]. MAR04684, no gene assigned. Closed in the default model.
- pantetheine [cytosol] <=> pantetheine [mitochondria]. MAR04720, no gene assigned.
- N-pantothenoylcysteine [cytosol] => N-pantothenoylcysteine [mitochondria]. MAR04729, no gene assigned. Closed in the default model.
- 2-aminoadipate 6-semialdehyde [cytosol] + L-2-aminoadipate [mitochondria] => 2-aminoadipate 6-semialdehyde [mitochondria] + L-2-aminoadipate [cytosol]. MAR04738, no gene assigned. Closed in the default model.
- protoporphyrinogen IX [cytosol] => protoporphyrinogen IX [mitochondria]. MAR04754, encoded by ABCB6.
- protoporphyrin [cytosol] => protoporphyrin [mitochondria]. MAR04756, encoded by ABCB6. Closed in the default model.
- heme [cytosol] => heme [mitochondria]. MAR04760, encoded by ABCB6. PMID 17785948. Closed in the default model.
- GDP [cytosol] + GTP [mitochondria] => GDP [mitochondria] + GTP [cytosol]. MAR04843, encoded by ALDH3A1 or ALDH3B2 or ALDH1A3. PMID 11078702. Closed in the default model.
- dUMP [mitochondria] => dUMP [cytosol]. MAR04850, no gene assigned. PMID 12657464, 14519855, 16194150.
- dUMP [cytosol] <=> dUMP [nucleus]. MAR07859, no gene assigned.
- malonate [cytosol] + Pi [mitochondria] => malonate [mitochondria] + Pi [cytosol]. MAR04870, encoded by SLC25A10. PMID 14598172, 10585886, 4424886, 4441366, 5099217, 8329439.
- NH3 [cytosol] => NH3 [mitochondria]. MAR04874, no gene assigned. PMID 3888072. Closed in the default model.
- H2O [cytosol] => H2O [mitochondria]. MAR04888, encoded by AQP8. PMID 3888072, 4684694. Closed in the default model.
- O2 [cytosol] <=> O2 [mitochondria]. MAR04898, no gene assigned.
- ATP [cytosol] + Pi [mitochondria] => ATP [mitochondria] + Pi [cytosol]. MAR04905, no gene assigned. PMID 8132483.
- CoA [cytosol] <=> CoA [mitochondria]. MAR04914, encoded by SLC25A16 or SLC25A42. PMID 14598172, 19429682.
- CO2 [cytosol] <=> CO2 [mitochondria]. MAR04922, no gene assigned. PMID 3888072, 911815.
- urea [cytosol] <=> urea [mitochondria]. MAR04951, encoded by AQP9. PMID 10505683, 10747366, 11546670, 12571750, 12856182, 8514890, 9124577.
- thymine [cytosol] => thymine [mitochondria]. MAR04979, no gene assigned. PMID 12838422, 168203, 3728675, 8438778, 12006583, 14747464, 16595656, 17187757, 17279066, 6778226, 7479738, 7419607, 1260500.
- dGMP [mitochondria] => dGMP [cytosol]. MAR04998, no gene assigned.
- dihydrothymine [mitochondria] => dihydrothymine [cytosol]. MAR05014, no gene assigned. PMID 1260500.
- dihydrothymine [cytosol] + Na+ [cytosol] <=> Na+ [extracellular] + dihydrothymine [extracellular]. Transport of 5, 6-Dihydrothymine, Sodium Symport (EC 3.1.1.4), no gene assigned.
- dihydrothymine [cytosol] => dihydrothymine [extracellular]. Transport of 5, 6-Dihydrothymine, Diffusion (EC 3.1.1.4), no gene assigned. Closed in the default model.
- NH4+ [cytosol] <=> NH4+ [mitochondria]. MAR05022, encoded by RHAG or RHBG or RHCG.
- guanosine [mitochondria] => guanosine [cytosol]. MAR05036, encoded by SLC29A1. PMID 12838422, 12006583, 14747464, 16595656, 17187757, 17279066, 7479738.
- guanosine [cytosol] <=> guanosine [extracellular]. MAR05037, encoded by SLC29A1 or SLC29A2. PMID 12838422, 12006583, 14747464, 16595656, 17187757, 17279066, 7479738.